One subsystem of AGORA2 Lactobacillus iners UPII 60 B, a genome-scale metabolic model of Lactobacillus iners UPII 60 B, version 2.01: 9 reactions and 5 genes.
Reactions are grouped by the subsystem they have in other AGORA2 strains.

1. acetyl-CoA C-acyltransferase (butanoyl-CoA) (r), EC 2.3.1.16
   Acetyl-CoA + Butanoyl-CoA ⇌ 3-Oxohexanoyl-CoA + CoA  (cytoplasm)
   Genes: WP_006730604.1 or HMPREF0523_RS04220 or HMPREF0523_RS04220

2. acetyl-CoA C-acyltransferase (hexanoyl-CoA) (r), EC 2.3.1.16
   Acetyl-CoA + Hexanoyl-CoA (n-C6:0CoA) ⇌ 3-Oxooctanoyl-CoA + CoA  (cytoplasm)
   Genes: WP_006730604.1 or HMPREF0523_RS04220

3. acetyl-CoA C-acyltransferase (octanoyl-CoA) (r), EC 2.3.1.16
   Acetyl-CoA + Octanoyl-CoA (n-C8:0CoA) ⇌ 3-Oxodecanoyl-CoA + CoA  (cytoplasm)
   Genes: WP_006730604.1 or HMPREF0523_RS04220

4. acetyl-CoA C-acyltransferase (decanoyl-CoA) (r), EC 2.3.1.16
   Acetyl-CoA + Decanoyl-CoA (n-C10:0CoA) ⇌ 3-Oxododecanoyl-CoA + CoA  (cytoplasm)
   Genes: WP_006730604.1 or HMPREF0523_RS04220

5. acetyl-CoA C-acyltransferase (dodecanoyl-CoA) (r), EC 2.3.1.16
   Acetyl-CoA + Dodecanoyl-CoA (n-C12:0CoA) ⇌ 3-Oxotetradecanoyl-CoA + CoA  (cytoplasm)
   Genes: HMPREF0523_RS04220 or WP_006730604.1

6. acetyl-CoA C-acyltransferase (tetradecanoyl-CoA) (r), EC 2.3.1.16
   Acetyl-CoA + Tetradecanoyl-CoA (n-C14:0CoA) ⇌ 3-oxopalmitoyl-CoA(4-) + CoA  (cytoplasm)
   Genes: HMPREF0523_RS04220 or WP_006730604.1

7. O-Acylcarnitine acylhydrolase
   H2O + O-Acylcarnitine ⇌ R total + L-Carnitine + H+  (cytoplasm)
   Genes: HMPREF0523_RS03150

8. fatty-acyl-ACP hydrolase, reversed, EC 3.1.4.14
   acyl carrier protein + H+ + octadecanoate (n-C18:0) → H2O + Octadecanoyl-ACP (n-C18:0ACP)  (cytoplasm)

9. Palmitoyl-CoA:retinol O-acyltransferase
   O2 + Palmitoyl-CoA (n-C16:0CoA) + All-trans-Retinol → Retinyl Palmitate + CoA + H2O  (cytoplasm)
   Genes: HMPREF0523_RS01445 or WP_006731158.1

Genes: WP_006730604.1, HMPREF0523_RS04220, HMPREF0523_RS03150, HMPREF0523_RS01445, WP_006731158.1

Subsystem: Fatty acid oxidation